bin38.mdl (vicru93/Community-scale-metabolic-modelling-in-AD): Transport
Organism: an organism or community that the file does not name
60 reactions and 49 genes.
The model file names no subsystems; reactions are grouped by the subsystem or pathway that their identifiers have in BiGG, VMH, KEGG or MetaCyc, so a group may be only a fragment of its pathway.

reaction | equation | compartment | EC | gene rule | PMID
ADNt2r | H+ [extracellular space] + Adenosine [extracellular space] ⇌ H+ [cytosol] + Adenosine [cytosol] | several | - | bin38_IDBA_re-assembly_contigs.fa_assembly.RAST.CDS.14 and bin38_IDBA_re-assembly_contigs.fa_assembly.RAST.CDS.14_mRNA | -
Transport of dicarboxylates, extracellular | H+ [extracellular space] + Fumarate [extracellular space] ⇌ H+ [cytosol] + Fumarate [cytosol] | several | 2.A.56.-.- | bin38_IDBA_re-assembly_contigs.fa_assembly.RAST.CDS.634_mRNA and bin38_IDBA_re-assembly_contigs.fa_assembly.RAST.CDS.634 | -
Lead (Pb+2) ABC transporter | H2O [cytosol] + ATP [cytosol] + Pb [cytosol] → ADP [cytosol] + Phosphate [cytosol] + H+ [cytosol] + Pb [extracellular space] | several | - | bin38_IDBA_re-assembly_contigs.fa_assembly.RAST.CDS.1432 | -
oligopeptide-transporting ATPase | H2O [cytosol] + ATP [cytosol] + L-alanylglycine [extracellular space] → ADP [cytosol] + Phosphate [cytosol] + H+ [cytosol] + L-alanylglycine [cytosol] | several | 3.6.3.23 | bin38_IDBA_re-assembly_contigs.fa_assembly.RAST.CDS.838_mRNA and bin38_IDBA_re-assembly_contigs.fa_assembly.RAST.CDS.838 and bin38_IDBA_re-assembly_contigs.fa_assembly.RAST.CDS.1524_mRNA and bin38_IDBA_re-assembly_contigs.fa_assembly.RAST.CDS.1524 | -
Dipeptide transport via ABC system (ala-thr) | H2O [cytosol] + ATP [cytosol] + ala-L-Thr-L [extracellular space] → ADP [cytosol] + Phosphate [cytosol] + H+ [cytosol] + ala-L-Thr-L [cytosol] | several | 3.A.1.5.- | bin38_IDBA_re-assembly_contigs.fa_assembly.RAST.CDS.838_mRNA and bin38_IDBA_re-assembly_contigs.fa_assembly.RAST.CDS.838 and bin38_IDBA_re-assembly_contigs.fa_assembly.RAST.CDS.1524_mRNA and bin38_IDBA_re-assembly_contigs.fa_assembly.RAST.CDS.1524 | -
Dipeptide transport via ABC system (ala-glu) | H2O [cytosol] + ATP [cytosol] + ala-L-glu-L [extracellular space] → ADP [cytosol] + Phosphate [cytosol] + H+ [cytosol] + ala-L-glu-L [cytosol] | several | 3.A.1.5.- | bin38_IDBA_re-assembly_contigs.fa_assembly.RAST.CDS.838_mRNA and bin38_IDBA_re-assembly_contigs.fa_assembly.RAST.CDS.838 and bin38_IDBA_re-assembly_contigs.fa_assembly.RAST.CDS.1524_mRNA and bin38_IDBA_re-assembly_contigs.fa_assembly.RAST.CDS.1524 | -
salicin transport via PEP:Pyr PTS | Phosphoenolpyruvate [cytosol] + Salicin [extracellular space] ⇌ Pyruvate [cytosol] + Salicin-6P [cytosol] | several | - | bin38_IDBA_re-assembly_contigs.fa_assembly.RAST.CDS.891_mRNA and bin38_IDBA_re-assembly_contigs.fa_assembly.RAST.CDS.2039_mRNA and bin38_IDBA_re-assembly_contigs.fa_assembly.RAST.CDS.2039 and bin38_IDBA_re-assembly_contigs.fa_assembly.RAST.CDS.891 | -
D-glucosamine transport via PEP:Pyr PTS | Phosphoenolpyruvate [cytosol] + GLUM [extracellular space] ⇌ Pyruvate [cytosol] + D-Glucosamine phosphate [cytosol] | several | - | bin38_IDBA_re-assembly_contigs.fa_assembly.RAST.CDS.891_mRNA and bin38_IDBA_re-assembly_contigs.fa_assembly.RAST.CDS.2039_mRNA and bin38_IDBA_re-assembly_contigs.fa_assembly.RAST.CDS.2039 and bin38_IDBA_re-assembly_contigs.fa_assembly.RAST.CDS.891 | -
mannitol transport via PEP:Pyr PTS | Phosphoenolpyruvate [cytosol] + D-Mannitol [extracellular space] ⇌ Pyruvate [cytosol] + D-mannitol-1-phosphate [cytosol] | several | - | bin38_IDBA_re-assembly_contigs.fa_assembly.RAST.CDS.891_mRNA and bin38_IDBA_re-assembly_contigs.fa_assembly.RAST.CDS.2039_mRNA and bin38_IDBA_re-assembly_contigs.fa_assembly.RAST.CDS.2039 and bin38_IDBA_re-assembly_contigs.fa_assembly.RAST.CDS.891 | -
maltose transport via PEP:Pyr PTS | Phosphoenolpyruvate [cytosol] + Maltose [extracellular space] ⇌ Pyruvate [cytosol] + maltose-6-phosphate [cytosol] | several | - | bin38_IDBA_re-assembly_contigs.fa_assembly.RAST.CDS.891_mRNA and bin38_IDBA_re-assembly_contigs.fa_assembly.RAST.CDS.2039_mRNA and bin38_IDBA_re-assembly_contigs.fa_assembly.RAST.CDS.2039 and bin38_IDBA_re-assembly_contigs.fa_assembly.RAST.CDS.891 | -
sucrose transport via PEP:Pyr PTS | Phosphoenolpyruvate [cytosol] + Sucrose [extracellular space] ⇌ Pyruvate [cytosol] + 6-Phosphosucrose [cytosol] | several | - | bin38_IDBA_re-assembly_contigs.fa_assembly.RAST.CDS.891_mRNA and bin38_IDBA_re-assembly_contigs.fa_assembly.RAST.CDS.2039_mRNA and bin38_IDBA_re-assembly_contigs.fa_assembly.RAST.CDS.2039 and bin38_IDBA_re-assembly_contigs.fa_assembly.RAST.CDS.891 | -
N-Acetyl-D-glucosamine transport via PEP:Pyr PTS | Phosphoenolpyruvate [cytosol] + N-Acetyl-D-glucosamine [extracellular space] ⇌ Pyruvate [cytosol] + N-Acetyl-D-glucosamine 6-phosphate [cytosol] | several | - | bin38_IDBA_re-assembly_contigs.fa_assembly.RAST.CDS.891_mRNA and bin38_IDBA_re-assembly_contigs.fa_assembly.RAST.CDS.2039_mRNA and bin38_IDBA_re-assembly_contigs.fa_assembly.RAST.CDS.2039 and bin38_IDBA_re-assembly_contigs.fa_assembly.RAST.CDS.891 | -
D-mannose transport via PEP:Pyr PTS | Phosphoenolpyruvate [cytosol] + D-Mannose [extracellular space] ⇌ Pyruvate [cytosol] + D-mannose-6-phosphate [cytosol] | several | - | bin38_IDBA_re-assembly_contigs.fa_assembly.RAST.CDS.891_mRNA and bin38_IDBA_re-assembly_contigs.fa_assembly.RAST.CDS.2039_mRNA and bin38_IDBA_re-assembly_contigs.fa_assembly.RAST.CDS.2039 and bin38_IDBA_re-assembly_contigs.fa_assembly.RAST.CDS.891 | -
trehalose transport via PEP:Pyr PTS | Phosphoenolpyruvate [cytosol] + TRHL [extracellular space] ⇌ Pyruvate [cytosol] + Trehalose 6-phosphate [cytosol] | several | - | bin38_IDBA_re-assembly_contigs.fa_assembly.RAST.CDS.891_mRNA and bin38_IDBA_re-assembly_contigs.fa_assembly.RAST.CDS.2039_mRNA and bin38_IDBA_re-assembly_contigs.fa_assembly.RAST.CDS.2039 and bin38_IDBA_re-assembly_contigs.fa_assembly.RAST.CDS.891 | -
INSt2r | H+ [extracellular space] + Inosine [extracellular space] ⇌ H+ [cytosol] + Inosine [cytosol] | several | - | bin38_IDBA_re-assembly_contigs.fa_assembly.RAST.CDS.14 and bin38_IDBA_re-assembly_contigs.fa_assembly.RAST.CDS.14_mRNA | -
Copper transport via ABC system | H2O [cytosol] + ATP [cytosol] + Cu2+ [extracellular space] → ADP [cytosol] + Phosphate [cytosol] + Cu2+ [cytosol] + H+ [cytosol] | several | - | bin38_IDBA_re-assembly_contigs.fa_assembly.RAST.CDS.1432 | -
oligopeptide-transporting ATPase | H2O [cytosol] + ATP [cytosol] + Cys-Gly [extracellular space] → ADP [cytosol] + Phosphate [cytosol] + H+ [cytosol] + Cys-Gly [cytosol] | several | 3.6.3.23 | bin38_IDBA_re-assembly_contigs.fa_assembly.RAST.CDS.1022 and bin38_IDBA_re-assembly_contigs.fa_assembly.RAST.CDS.1524 and bin38_IDBA_re-assembly_contigs.fa_assembly.RAST.CDS.838 and bin38_IDBA_re-assembly_contigs.fa_assembly.RAST.CDS.1524_mRNA and bin38_IDBA_re-assembly_contigs.fa_assembly.RAST.CDS.838_mRNA and bin38_IDBA_re-assembly_contigs.fa_assembly.RAST.CDS.1022_mRNA | -
oligopeptide-transporting ATPase | H2O [cytosol] + ATP [cytosol] + Gly-Met [extracellular space] → ADP [cytosol] + Phosphate [cytosol] + H+ [cytosol] + Gly-Met [cytosol] | several | 3.6.3.23 | bin38_IDBA_re-assembly_contigs.fa_assembly.RAST.CDS.838_mRNA and bin38_IDBA_re-assembly_contigs.fa_assembly.RAST.CDS.838 and bin38_IDBA_re-assembly_contigs.fa_assembly.RAST.CDS.1524_mRNA and bin38_IDBA_re-assembly_contigs.fa_assembly.RAST.CDS.1524 | -
phosphate-transporting ATPase | H2O [cytosol] + ATP [cytosol] + Phosphate [extracellular space] → ADP [cytosol] + 2 Phosphate [cytosol] + H+ [cytosol] | several | 3.6.3.27, 7.3.2.1 | bin38_IDBA_re-assembly_contigs.fa_assembly.RAST.CDS.1804 and bin38_IDBA_re-assembly_contigs.fa_assembly.RAST.CDS.2571_mRNA and bin38_IDBA_re-assembly_contigs.fa_assembly.RAST.CDS.1804_mRNA and bin38_IDBA_re-assembly_contigs.fa_assembly.RAST.CDS.2571 | -
nonpolar-amino-acid-transporting ATPase | H2O [cytosol] + ATP [cytosol] + L-Methionine [extracellular space] → ADP [cytosol] + Phosphate [cytosol] + L-Methionine [cytosol] + H+ [cytosol] | several | 3.6.3.22 | bin38_IDBA_re-assembly_contigs.fa_assembly.RAST.CDS.43 | -
Hexadecanoate transport via proton symport | H+ [extracellular space] + Palmitate [extracellular space] ⇌ H+ [cytosol] + Palmitate [cytosol] | several | - | bin38_IDBA_re-assembly_contigs.fa_assembly.RAST.CDS.1401 and bin38_IDBA_re-assembly_contigs.fa_assembly.RAST.CDS.1401_mRNA | -
oligopeptide-transporting ATPase | H2O [cytosol] + ATP [cytosol] + ala-L-asp-L [extracellular space] → ADP [cytosol] + Phosphate [cytosol] + H+ [cytosol] + ala-L-asp-L [cytosol] | several | 3.6.3.23 | bin38_IDBA_re-assembly_contigs.fa_assembly.RAST.CDS.838_mRNA and bin38_IDBA_re-assembly_contigs.fa_assembly.RAST.CDS.838 and bin38_IDBA_re-assembly_contigs.fa_assembly.RAST.CDS.1524_mRNA and bin38_IDBA_re-assembly_contigs.fa_assembly.RAST.CDS.1524 | -
Gly-Phe ABC transporters | H2O [cytosol] + ATP [cytosol] + Gly-Phe [extracellular space] → ADP [cytosol] + Phosphate [cytosol] + H+ [cytosol] + Gly-Phe [cytosol] | several | 3.A.1.5.- | bin38_IDBA_re-assembly_contigs.fa_assembly.RAST.CDS.838_mRNA and bin38_IDBA_re-assembly_contigs.fa_assembly.RAST.CDS.838 and bin38_IDBA_re-assembly_contigs.fa_assembly.RAST.CDS.1524_mRNA and bin38_IDBA_re-assembly_contigs.fa_assembly.RAST.CDS.1524 | -
spermidine transport via ABC system | H2O [cytosol] + ATP [cytosol] + Spermidine [extracellular space] → ADP [cytosol] + Phosphate [cytosol] + H+ [cytosol] + Spermidine [cytosol] | several | 3.6.3.31 | bin38_IDBA_re-assembly_contigs.fa_assembly.RAST.CDS.2095_mRNA and bin38_IDBA_re-assembly_contigs.fa_assembly.RAST.CDS.2096_mRNA and bin38_IDBA_re-assembly_contigs.fa_assembly.RAST.CDS.2099_mRNA and bin38_IDBA_re-assembly_contigs.fa_assembly.RAST.CDS.360_mRNA and bin38_IDBA_re-assembly_contigs.fa_assembly.RAST.CDS.2099 and bin38_IDBA_re-assembly_contigs.fa_assembly.RAST.CDS.2096 and bin38_IDBA_re-assembly_contigs.fa_assembly.RAST.CDS.2097_mRNA and bin38_IDBA_re-assembly_contigs.fa_assembly.RAST.CDS.2097 and bin38_IDBA_re-assembly_contigs.fa_assembly.RAST.CDS.2095 and bin38_IDBA_re-assembly_contigs.fa_assembly.RAST.CDS.360 | -
Gly-Cys ABC transporters | H2O [cytosol] + ATP [cytosol] + Gly-Cys [extracellular space] → ADP [cytosol] + Phosphate [cytosol] + H+ [cytosol] + Gly-Cys [cytosol] | several | 3.A.1.5.- | bin38_IDBA_re-assembly_contigs.fa_assembly.RAST.CDS.1205 and bin38_IDBA_re-assembly_contigs.fa_assembly.RAST.CDS.139 and bin38_IDBA_re-assembly_contigs.fa_assembly.RAST.CDS.1524 and bin38_IDBA_re-assembly_contigs.fa_assembly.RAST.CDS.1204 and bin38_IDBA_re-assembly_contigs.fa_assembly.RAST.CDS.838 and bin38_IDBA_re-assembly_contigs.fa_assembly.RAST.CDS.838_mRNA and bin38_IDBA_re-assembly_contigs.fa_assembly.RAST.CDS.1524_mRNA | -
putrescine transport via ABC system | H2O [cytosol] + ATP [cytosol] + Putrescine [extracellular space] → ADP [cytosol] + Phosphate [cytosol] + H+ [cytosol] + Putrescine [cytosol] | several | 3.6.3.31 | bin38_IDBA_re-assembly_contigs.fa_assembly.RAST.CDS.2095_mRNA and bin38_IDBA_re-assembly_contigs.fa_assembly.RAST.CDS.2096_mRNA and bin38_IDBA_re-assembly_contigs.fa_assembly.RAST.CDS.2099_mRNA and bin38_IDBA_re-assembly_contigs.fa_assembly.RAST.CDS.360_mRNA and bin38_IDBA_re-assembly_contigs.fa_assembly.RAST.CDS.2099 and bin38_IDBA_re-assembly_contigs.fa_assembly.RAST.CDS.2096 and bin38_IDBA_re-assembly_contigs.fa_assembly.RAST.CDS.2097_mRNA and bin38_IDBA_re-assembly_contigs.fa_assembly.RAST.CDS.2097 and bin38_IDBA_re-assembly_contigs.fa_assembly.RAST.CDS.2095 and bin38_IDBA_re-assembly_contigs.fa_assembly.RAST.CDS.360 | -
oligopeptide-transporting ATPase | H2O [cytosol] + ATP [cytosol] + Gly-Gln [extracellular space] → ADP [cytosol] + Phosphate [cytosol] + H+ [cytosol] + Gly-Gln [cytosol] | several | 3.6.3.23 | bin38_IDBA_re-assembly_contigs.fa_assembly.RAST.CDS.838_mRNA and bin38_IDBA_re-assembly_contigs.fa_assembly.RAST.CDS.838 and bin38_IDBA_re-assembly_contigs.fa_assembly.RAST.CDS.1524_mRNA and bin38_IDBA_re-assembly_contigs.fa_assembly.RAST.CDS.1524 | -
Maltose-ABC transport | H2O [cytosol] + ATP [cytosol] + Maltose [extracellular space] → ADP [cytosol] + Phosphate [cytosol] + H+ [cytosol] + Maltose [cytosol] | several | 3.6.3.19, 3.6.3.18 | (bin38_IDBA_re-assembly_contigs.fa_assembly.RAST.CDS.2450 and bin38_IDBA_re-assembly_contigs.fa_assembly.RAST.CDS.2450_mRNA and bin38_IDBA_re-assembly_contigs.fa_assembly.RAST.CDS.2449 and bin38_IDBA_re-assembly_contigs.fa_assembly.RAST.CDS.2448 and bin38_IDBA_re-assembly_contigs.fa_assembly.RAST.CDS.2449_mRNA and bin38_IDBA_re-assembly_contigs.fa_assembly.RAST.CDS.2448_mRNA) or (bin38_IDBA_re-assembly_contigs.fa_assembly.RAST.CDS.2568_mRNA and bin38_IDBA_re-assembly_contigs.fa_assembly.RAST.CDS.2568) | -
Gly-Try ABC transporters | H2O [cytosol] + ATP [cytosol] + Gly-Tyr [extracellular space] → ADP [cytosol] + Phosphate [cytosol] + H+ [cytosol] + Gly-Tyr [cytosol] | several | 3.A.1.5.- | bin38_IDBA_re-assembly_contigs.fa_assembly.RAST.CDS.838_mRNA and bin38_IDBA_re-assembly_contigs.fa_assembly.RAST.CDS.838 and bin38_IDBA_re-assembly_contigs.fa_assembly.RAST.CDS.1524_mRNA and bin38_IDBA_re-assembly_contigs.fa_assembly.RAST.CDS.1524 | -
Tetradecanoate transport via proton symport | H+ [extracellular space] + Myristic acid [extracellular space] ⇌ H+ [cytosol] + Myristic acid [cytosol] | several | - | bin38_IDBA_re-assembly_contigs.fa_assembly.RAST.CDS.1401 and bin38_IDBA_re-assembly_contigs.fa_assembly.RAST.CDS.1401_mRNA | -
oligopeptide-transporting ATPase | H2O [cytosol] + ATP [cytosol] + Ala-Leu [extracellular space] → ADP [cytosol] + Phosphate [cytosol] + H+ [cytosol] + Ala-Leu [cytosol] | several | 3.6.3.23 | bin38_IDBA_re-assembly_contigs.fa_assembly.RAST.CDS.838_mRNA and bin38_IDBA_re-assembly_contigs.fa_assembly.RAST.CDS.838 and bin38_IDBA_re-assembly_contigs.fa_assembly.RAST.CDS.1524_mRNA and bin38_IDBA_re-assembly_contigs.fa_assembly.RAST.CDS.1524 | -
oligopeptide-transporting ATPase | H2O [cytosol] + ATP [cytosol] + gly-asp-L [extracellular space] → ADP [cytosol] + Phosphate [cytosol] + H+ [cytosol] + gly-asp-L [cytosol] | several | 3.6.3.23 | bin38_IDBA_re-assembly_contigs.fa_assembly.RAST.CDS.838_mRNA and bin38_IDBA_re-assembly_contigs.fa_assembly.RAST.CDS.838 and bin38_IDBA_re-assembly_contigs.fa_assembly.RAST.CDS.1524_mRNA and bin38_IDBA_re-assembly_contigs.fa_assembly.RAST.CDS.1524 | -
D-glucose transport via PEP:Pyr PTS | D-Glucose [extracellular space] + Phosphoenolpyruvate [cytosol] → Pyruvate [cytosol] + D-glucose-6-phosphate [cytosol] | several | - | bin38_IDBA_re-assembly_contigs.fa_assembly.RAST.CDS.891_mRNA and bin38_IDBA_re-assembly_contigs.fa_assembly.RAST.CDS.2039_mRNA and bin38_IDBA_re-assembly_contigs.fa_assembly.RAST.CDS.2039 and bin38_IDBA_re-assembly_contigs.fa_assembly.RAST.CDS.891 | -
phosphate transport in/out via three Na+ symporter | Phosphate [extracellular space] + 3 Na+ [extracellular space] → Phosphate [cytosol] + 3 Na+ [cytosol] | several | 2.A.58.-.- | bin38_IDBA_re-assembly_contigs.fa_assembly.RAST.CDS.878_mRNA and bin38_IDBA_re-assembly_contigs.fa_assembly.RAST.CDS.573_mRNA and bin38_IDBA_re-assembly_contigs.fa_assembly.RAST.CDS.573 and bin38_IDBA_re-assembly_contigs.fa_assembly.RAST.CDS.878 | -
Dipeptide transport via ABC system (gly-pro-L) | H2O [cytosol] + ATP [cytosol] + gly-pro-L [extracellular space] → ADP [cytosol] + Phosphate [cytosol] + H+ [cytosol] + gly-pro-L [cytosol] | several | 3.A.1.5.- | bin38_IDBA_re-assembly_contigs.fa_assembly.RAST.CDS.838_mRNA and bin38_IDBA_re-assembly_contigs.fa_assembly.RAST.CDS.838 and bin38_IDBA_re-assembly_contigs.fa_assembly.RAST.CDS.1524_mRNA and bin38_IDBA_re-assembly_contigs.fa_assembly.RAST.CDS.1524 | -
Gly-Leu ABC transporters | H2O [cytosol] + ATP [cytosol] + Gly-Leu [extracellular space] → ADP [cytosol] + Phosphate [cytosol] + H+ [cytosol] + Gly-Leu [cytosol] | several | 3.A.1.5.- | bin38_IDBA_re-assembly_contigs.fa_assembly.RAST.CDS.838_mRNA and bin38_IDBA_re-assembly_contigs.fa_assembly.RAST.CDS.838 and bin38_IDBA_re-assembly_contigs.fa_assembly.RAST.CDS.1524_mRNA and bin38_IDBA_re-assembly_contigs.fa_assembly.RAST.CDS.1524 | -
Dipeptide transport via ABC system (gly-glu) | H2O [cytosol] + ATP [cytosol] + gly-glu-L [extracellular space] → ADP [cytosol] + Phosphate [cytosol] + H+ [cytosol] + gly-glu-L [cytosol] | several | - | bin38_IDBA_re-assembly_contigs.fa_assembly.RAST.CDS.838_mRNA and bin38_IDBA_re-assembly_contigs.fa_assembly.RAST.CDS.838 and bin38_IDBA_re-assembly_contigs.fa_assembly.RAST.CDS.1524_mRNA and bin38_IDBA_re-assembly_contigs.fa_assembly.RAST.CDS.1524 | -
oligopeptide-transporting ATPase | H2O [cytosol] + ATP [cytosol] + Ala-Gln [extracellular space] → ADP [cytosol] + Phosphate [cytosol] + H+ [cytosol] + Ala-Gln [cytosol] | several | 3.6.3.23 | bin38_IDBA_re-assembly_contigs.fa_assembly.RAST.CDS.838_mRNA and bin38_IDBA_re-assembly_contigs.fa_assembly.RAST.CDS.838 and bin38_IDBA_re-assembly_contigs.fa_assembly.RAST.CDS.1524_mRNA and bin38_IDBA_re-assembly_contigs.fa_assembly.RAST.CDS.1524 | -
Dipeptide transport via ABC system (met-ala) | H2O [cytosol] + ATP [cytosol] + met-L-ala-L [extracellular space] → ADP [cytosol] + Phosphate [cytosol] + H+ [cytosol] + met-L-ala-L [cytosol] | several | 3.A.1.5.- | bin38_IDBA_re-assembly_contigs.fa_assembly.RAST.CDS.838_mRNA and bin38_IDBA_re-assembly_contigs.fa_assembly.RAST.CDS.838 and bin38_IDBA_re-assembly_contigs.fa_assembly.RAST.CDS.1524_mRNA and bin38_IDBA_re-assembly_contigs.fa_assembly.RAST.CDS.1524 | -
Dipeptide transport via ABC system (gly-asn) | H2O [cytosol] + ATP [cytosol] + gly-asn-L [extracellular space] → ADP [cytosol] + Phosphate [cytosol] + H+ [cytosol] + gly-asn-L [cytosol] | several | 3.A.1.5.- | bin38_IDBA_re-assembly_contigs.fa_assembly.RAST.CDS.838_mRNA and bin38_IDBA_re-assembly_contigs.fa_assembly.RAST.CDS.838 and bin38_IDBA_re-assembly_contigs.fa_assembly.RAST.CDS.1524_mRNA and bin38_IDBA_re-assembly_contigs.fa_assembly.RAST.CDS.1524 | -
Octadecanoate transport via proton symport | H+ [extracellular space] + ocdca [extracellular space] ⇌ H+ [cytosol] + ocdca [cytosol] | several | - | bin38_IDBA_re-assembly_contigs.fa_assembly.RAST.CDS.1401 and bin38_IDBA_re-assembly_contigs.fa_assembly.RAST.CDS.1401_mRNA | -
oligopeptide-transporting ATPase | H2O [cytosol] + ATP [cytosol] + Ala-His [extracellular space] → ADP [cytosol] + Phosphate [cytosol] + H+ [cytosol] + Ala-His [cytosol] | several | 3.6.3.23 | bin38_IDBA_re-assembly_contigs.fa_assembly.RAST.CDS.838_mRNA and bin38_IDBA_re-assembly_contigs.fa_assembly.RAST.CDS.838 and bin38_IDBA_re-assembly_contigs.fa_assembly.RAST.CDS.1524_mRNA and bin38_IDBA_re-assembly_contigs.fa_assembly.RAST.CDS.1524 | -
Zn2+:proton symport | Zn2+ [extracellular space] + H+ [extracellular space] ⇌ Zn2+ [cytosol] + H+ [cytosol] | several | - | bin38_IDBA_re-assembly_contigs.fa_assembly.RAST.CDS.2234_mRNA and bin38_IDBA_re-assembly_contigs.fa_assembly.RAST.CDS.2234 | -
Tetrathionate transport in via proton symport | H+ [extracellular space] + Tetrathionate [extracellular space] ⇌ H+ [cytosol] + Tetrathionate [cytosol] | several | - | - | -
ATP phosphohydrolase (ferric-ion-transporting) | H2O [cytosol] + ATP [cytosol] + fe3 [extracellular space] → ADP [cytosol] + Phosphate [cytosol] + H+ [cytosol] + fe3 [cytosol] | several | 3.6.3.30 | - | -
D-lactate transport via proton symport (periplasm) | H+ [extracellular space] + D-Lactate [extracellular space] ⇌ H+ [cytosol] + D-Lactate [cytosol] | several | - | - | -
h2s transport (periplasm) | H2S [cytosol] ⇌ H2S [extracellular space] | several | - | - | -
4-Hydroxybenzoate transport via proton symport | H+ [extracellular space] + 4-Hydroxybenzoate [extracellular space] → 4-Hydroxybenzoate [cytosol] + H+ [cytosol] | several | - | - | -
AMP transport in/out via proton symport | AMP [extracellular space] + H+ [extracellular space] → AMP [cytosol] + H+ [cytosol] | several | - | - | -
5-Methylthio-D-ribose transport in/out via proton symport | H+ [cytosol] + 5-Methylthio-D-ribose [cytosol] → H+ [extracellular space] + 5-Methylthio-D-ribose [extracellular space] | several | - | - | -
calcium transport in/out via proton antiporter | Ca2+ [extracellular space] + H+ [cytosol] → Ca2+ [cytosol] + H+ [extracellular space] | several | 2.A.19.-.- | - | -
Glutathione transport via proton symport | GSH [extracellular space] + H+ [extracellular space] → GSH [cytosol] + H+ [cytosol] | several | - | - | -
citrate transport in via Co complex | H+ [extracellular space] + Citrate [extracellular space] + Co2+ [extracellular space] → H+ [cytosol] + Citrate [cytosol] + Co2+ [cytosol] | several | - | - | -
SERt2 | L-Serine [extracellular space] + H+ [extracellular space] → L-Serine [cytosol] + H+ [cytosol] | several | 2.A.42.-.- | - | -
4-Aminobenzoate mitochondrial transport via symport | H+ [extracellular space] + ABEE [extracellular space] → H+ [cytosol] + ABEE [cytosol] | several | - | - | -
riboflavin transport in via proton symport | H+ [extracellular space] + Riboflavin [extracellular space] → H+ [cytosol] + Riboflavin [cytosol] | several | - | - | -
rxn11078 | Citrate [extracellular space] + Mg [extracellular space] → Citrate [cytosol] + Mg [cytosol] | several | - | - | -
manganese transport in via proton symport | Mn2+ [extracellular space] + H+ [extracellular space] → Mn2+ [cytosol] + H+ [cytosol] | several | 2.A.55.-.- | - | -
sulfate transport in via proton symport | Sulfate [extracellular space] + H+ [extracellular space] → Sulfate [cytosol] + H+ [cytosol] | several | 2.A.53.-.- | - | -
thiamine transport via ABC system | H2O [cytosol] + ATP [cytosol] + Thiamin [extracellular space] → ADP [cytosol] + Phosphate [cytosol] + H+ [cytosol] + Thiamin [cytosol] | several | 7.6.2.p | - | -